KBase model GCF_900086555.1: Fatty acid elongation
Organism: Neisseria weaveri
6 reactions and 1 gene.
The model file names no subsystems; reactions are grouped by the subsystem or pathway that their identifiers have in BiGG, VMH, KEGG or MetaCyc, so a group may be only a fragment of its pathway.

1. Hexanoyl-CoA:acetyl-CoA C-acyltransferase (rxn03248_c0), EC 2.3.1.16
   Acetyl-CoA + Hexanoyl-CoA <-> CoA + 3-Oxooctanoyl-CoA  (cytosol)
   Genes: A8Q77_RS04535
   KEGG R04747

2. Octanoyl-CoA:acetyl-CoA C-acyltransferase (rxn02680_c0), EC 2.3.1.16
   Acetyl-CoA + Octanoyl-CoA <-> CoA + 3-Oxodecanoyl-CoA  (cytosol)
   Genes: A8Q77_RS04535
   KEGG R03778

3. myristoyl-CoA:acetylCoA C-myristoyltransferase (rxn02804_c0), EC 2.3.1.155, 2.3.1.16
   Acetyl-CoA + Myristoyl-CoA <-> CoA + 3-Oxopalmitoyl-CoA  (cytosol)
   Genes: A8Q77_RS04535
   KEGG R03991

4. Decanoyl-CoA:acetyl-CoA C-acyltransferase (rxn03243_c0), EC 2.3.1.16
   Acetyl-CoA + Decanoyl-CoA <-> CoA + 3-Oxododecanoyl-CoA  (cytosol)
   Genes: A8Q77_RS04535
   KEGG R04742

5. butanoyl-CoA:acetyl-CoA C-butanoyltransferase (rxn00874_c0), EC 2.3.1.16, 2.3.1.9
   Acetyl-CoA + Butyryl-CoA <-> CoA + 3-Oxohexanoyl-CoA  (cytosol)
   Genes: A8Q77_RS04535 or A8Q77_RS04535
   KEGG R01177

6. Lauroyl-CoA:acetyl-CoA C-acyltransferase (rxn06510_c0), EC 2.3.1.16
   Acetyl-CoA + Lauroyl-CoA <-> CoA + 3-Oxotetradecanoyl-CoA  (cytosol)
   Genes: A8Q77_RS04535
   KEGG R03858